One subsystem of Prokaryote_Universal (emmamglass/reconstructor), a genome-scale metabolic model of an organism or community that the file does not name: 40 reactions.
The model file names no subsystems; reactions are grouped by the subsystem or pathway that their identifiers have in BiGG, VMH, KEGG or MetaCyc, so a group may be only a fragment of its pathway.

- H2O + GTP -> H+ + Formamidopyrimidine nucleoside triphosphate in the cytosol. Gtp 8,9-Hydrolase (EC 3.5.4.16), no gene assigned.
- H2O + Formamidopyrimidine nucleoside triphosphate <-> Formate + H+ + 2,5-Diaminopyrimidine nucleoside triphosphate in the cytosol. Formamidopyrimidine Nucleoside Triphosphate Amidohydrolase (EC 3.5.4.16), no gene assigned.
- 2,5-Diaminopyrimidine nucleoside triphosphate <-> 2,5-Diamino-6-(5'-triphosphoryl-3',4'-trihydroxy-2'-oxopentyl)- amino-4-oxopyrimidine in the cytosol. 2,5-Diaminopyrimidine Nucleoside Triphosphate Mutase (EC 3.5.4.16), no gene assigned.
- 2,5-Diamino-6-(5'-triphosphoryl-3',4'-trihydroxy-2'-oxopentyl)- amino-4-oxopyrimidine -> H2O + 7,8-Dihydroneopterin 3'-triphosphate in the cytosol. 2-Amino-4-Hydroxy-6-(Erythro-1,2,3-Trihydroxypropyl) Dihydropteridine Triphosphate Hydrolase (EC 3.5.4.16), no gene assigned.
- 7,8-Dihydroneopterin 3'-triphosphate <-> Triphosphate + 6-Pyruvoyltetrahydropterin in the cytosol. 2-Amino-4-Hydroxy-6-(Erythro-1,2,3-Trihydroxypropyl) Dihydropteridine Triphosphate Lyase (EC 4.2.3.12), no gene assigned.
- H2O + 7,8-Dihydroneopterin 3'-triphosphate <-> H+ + Acetaldehyde + Triphosphate + 2-amino-4-oxo-3,4,5,6,7,8-hexahydropteridine-6-carboxylate in the cytosol. 7,8-Dihydroneopterin 3'-Triphosphate Acetaldehyde-Lyase (6-Carboxy-5,6,7,8-Tetrahydropterin And Triphosphate-Forming) (EC 4.1.2.50), no gene assigned.
- H+ + 2-amino-4-oxo-3,4,5,6,7,8-hexahydropteridine-6-carboxylate -> NH3 + 2-amino-4-oxo-4,7-dihydro-3H-pyrrolo[2,3-d]pyrimidine-5-carboxylate in the cytosol. 6-carboxy-5,6,7,8-tetrahydropterin ammonia-lyase (EC 4.3.99.3), no gene assigned.
- ATP + NH3 + 2-amino-4-oxo-4,7-dihydro-3H-pyrrolo[2,3-d]pyrimidine-5-carboxylate -> H2O + ADP + Phosphate + H+ + 7-Cyano-7-deazaguanine in the cytosol. 7-carboxy-7-carbaguanine:ammonia ligase (ADP-forming) (EC 6.3.4.20), no gene assigned.
- 2 NADP + (2-amino-4-oxo-4,7-dihydro-3H-pyrrolo[2,3-d]pyrimidin-5-yl)methanaminium <-> 2 NADPH + 3 H+ + 7-Cyano-7-deazaguanine in the cytosol. 7-Aminomethyl-7-Carbaguanine:Nadp+ Oxidoreductase (EC 1.7.1.13), no gene assigned.
- NADP + 6-Lactoyl-5,6,7,8-tetrahydropterin <-> NADPH + H+ + 6-Pyruvoyltetrahydropterin in the cytosol. 6-Lactoyl-5,6,7,8-tetrahydropterin:NADP+ 2'-oxidoreductase (EC 1.1.1.153, 1.1.1.220), no gene assigned.
- 2 NADP + L-threo-Tetrahydrobiopterin <-> 2 NADPH + 2 H+ + 6-Pyruvoyltetrahydropterin in the cytosol. L-threo-tetrahydrobiopterin:NADP+ oxidoreductase (EC 1.1.1.325), no gene assigned.
- 3 H2O + 7,8-Dihydroneopterin 3'-triphosphate -> 3 Phosphate + 2 H+ + Dihydroneopterin in the cytosol. 2-Amino-4-Hydroxy-6-(Erythro-1,2,3-Trihydroxypropyl) Dihydropteridine Triphosphate Phosphohydrolase (Alkaline Optimum) (EC 3.1.3.1), no gene assigned.
- Dihydroneopterin <-> Glycolaldehyde + 6-hydroxymethyl dihydropterin in the cytosol. 2-Amino-4-Hydroxy-6-(D-Erythro-1,2,3-Trihydroxypropyl)-7,8-Dihydropteridine Glycolaldehyde-Lyase (EC 4.1.2.25), no gene assigned.
- Dihydroneopterin <-> Glycolaldehyde + 6-hydroxymethyl dihydropterin in the cytosol. Dihydroneopterin Aldolase (EC 4.1.2.25), no gene assigned.
- ABEE + 6-hydroxymethyl dihydropterin <-> H2O + Dihydropteroate in the cytosol. 2-Amino-4-Hydroxy-6-Hydroxymethyl-7,8-Dihydropteridine:4-Aminobenzoate 2-Amino-4-Hydroxydihydropteridine-6-Methenyltransferase (EC 2.5.1.15), no gene assigned.
- ATP + L-Glutamate + Dihydropteroate -> ADP + Phosphate + H+ + Dihydrofolate in the cytosol. 7,8-dihydropteroate:L-glutamate ligase (ADP-forming) (EC 6.3.2.12, 6.3.2.17), no gene assigned.
- ATP + L-Glutamate + Dihydropteroate -> ADP + Phosphate + H+ + Dihydrofolate in the cytosol. 7,8-dihydrofolate synthetase (EC 6.3.2.12, 6.3.2.17), no gene assigned.
- ABEE + 6-hydroxymethyl dihydropterin <-> H2O + Dihydropteroate in the cytosol. 2-Amino-4-hydroxy-6-hydroxymethyl-7,8-dihydropteridine:4- (EC 2.5.1.15), no gene assigned.
- ATP + 6-hydroxymethyl dihydropterin <-> AMP + 2 H+ + 2-Amino-4-hydroxy-6-hydroxymethyl-7-8-dihydropteridinediphosphate in the cytosol. Atp:2-Amino-4-Hydroxy-6-Hydroxymethyl-7,8-Dihydropteridine 6'-Pyrophosphotransferase (EC 2.7.6.3), no gene assigned.
- ABEE + 2-Amino-4-hydroxy-6-hydroxymethyl-7-8-dihydropteridinediphosphate -> PPi + Dihydropteroate in the cytosol. 2-Amino-4-Hydroxy-6-Hydroxymethyl-7,8-Dihydropteridine-Diphosphate:4-Aminobenzoate 2-Amino-4-Hydroxydihydropteridine-6-Methenyltransferase (EC 2.5.1.15), no gene assigned.
- ABEE + 2-Amino-4-hydroxy-6-hydroxymethyl-7-8-dihydropteridinediphosphate -> PPi + Dihydropteroate in the cytosol. (2-amino-4-hydroxy-7,8-dihydropteridin-6-yl)methyl-diphosphate:4-aminobenzoate 2-amino-4-hydroxydihydropteridine-6-methenyltransferase (EC 2.5.1.15), no gene assigned.
- ATP + 6-hydroxymethyl dihydropterin <-> AMP + 2 H+ + 2-Amino-4-hydroxy-6-hydroxymethyl-7-8-dihydropteridinediphosphate in the cytosol. 2-amino-4-hydroxy-6-hydroxymethyldihydropteridine diphosphokinase (EC 2.7.6.3), no gene assigned.
- Phosphate + Dihydroneopterin <-> H2O + Dihydroneopterin phosphate in the cytosol. Dihydroneopterin monophosphate dephosphorylase (EC 3.6.1.-), no gene assigned.
- H2O + Dihydroneopterin phosphate <-> Phosphate + Dihydroneopterin in the cytosol. DIHYDRONEOPTERIN-MONO-P-DEPHOS-RXN (EC 3.6.1.-), no gene assigned.
- H2O + 7,8-Dihydroneopterin 3'-triphosphate -> PPi + H+ + Dihydroneopterin phosphate in the cytosol. Dihydroneopterin triphosphate pyrophosphatase (EC 3.6.1.-, 3.6.1.67), no gene assigned.
- 2 S-Adenosyl-L-methionine + 2,5-Diamino-6-(5'-triphosphoryl-3',4'-trihydroxy-2'-oxopentyl)- amino-4-oxopyrimidine -> H2O + 2 S-Adenosyl-homocysteine + 2 H+ + 6-(3'-Triphosphoryl-1'-methylglyceryl)-7-methyl-7,8-dihydrobiopterin in the cytosol. rxn03471, no gene assigned.
- L-Glutamine + Chorismate <-> L-Glutamate + ADC in the cytosol. chorismate:L-glutamine aminotransferase (EC 2.6.1.85), no gene assigned.
- ATP + L-Glutamate + H4MPT -> ADP + Phosphate + H+ + tetrahydrosarcinapterin in the cytosol. Tetrahydromethanopterin:Alpha-L-Glutamate Ligase (Adp-Forming) (EC 6.3.2.33), no gene assigned.
- L-Glutamine + Chorismate <-> L-Glutamate + ADC in the cytosol. Aminodeoxychorismate Synthase (EC 2.6.1.85), no gene assigned.
- L-Glutamine + Chorismate <-> L-Glutamate + ADC in the cytosol. Aminodeoxychorismate Synthase (EC 2.6.1.85), no gene assigned.
- ATP + L-Glutamate + Tetrahydrofolate -> ADP + Phosphate + H+ + (6S)-H4PteGlu2 in the cytosol. RXN-6102 (EC 6.3.2.17), no gene assigned.
- ATP + L-Glutamate + Tetrahydrofolate -> ADP + Phosphate + H+ + (6S)-H4PteGlu2 in the cytosol. RXN-6102 (EC 6.3.2.17), no gene assigned.
- ADC -> Pyruvate + H+ + ABEE in the cytosol. 4-amino-4-deoxychorismate pyruvate-lyase (EC 4.1.3.38), no gene assigned.
- ADC -> Pyruvate + H+ + ABEE in the cytosol. Aminodeoxychorismate Lyase (EC 4.1.3.38), no gene assigned.
- NADH + H+ + Dihydrobiopterin <-> NAD + Tetrahydrobiopterin in the cytosol. 5,6,7,8-Tetrahydrobiopterin:Nad+ Oxidoreductase (EC 1.5.1.34, 1.6.99.7), no gene assigned.
- NADPH + H+ + Dihydrobiopterin <-> NADP + Tetrahydrobiopterin in the cytosol. 5,6,7,8-Tetrahydrobiopterin:Nadp+ Oxidoreductase (EC 1.5.1.34), no gene assigned.
- NADP + Tetrahydrobiopterin <-> NADPH + H+ + 6-Lactoyl-5,6,7,8-tetrahydropterin in the cytosol. Tetrahydrobiopterin:NADP+ oxidoreductase (EC 1.1.1.153), no gene assigned.
- NADP + H4MPT <-> NADPH + H+ + 7,8-Dihydromethanopterin in the cytosol. rxn02430 (EC 1.5.1.47), no gene assigned.
- H2O + GTP -> PPi + H+ + 8-amino-2,12,12-trihydroxy-4,4a,5a,6,9,10,11,11a,12,12a-decahydro-[1,3,2]dioxaphosphinino[4',5':5,6]pyrano[3,2-g]pteridine 2-oxide in the cytosol. GTP 8,9-lyase (cyclic pyranopterin monophosphate-forming) (EC 4.1.99.18), no gene assigned.
- H2O + GTP -> PPi + H+ + 8-amino-2,12,12-trihydroxy-4,4a,5a,6,9,10,11,11a,12,12a-decahydro-[1,3,2]dioxaphosphinino[4',5':5,6]pyrano[3,2-g]pteridine 2-oxide in the cytosol. Molybdenum Cofactor Biosynthesis Protein 1 (EC 4.1.99.18), no gene assigned.

Subsystem: Folate biosynthesis